One subsystem of AGORA2 Streptococcus agalactiae str Gottschalk 1003A, a genome-scale metabolic model of Streptococcus agalactiae str Gottschalk 1003A, version 2.01: 8 reactions and 8 genes.

1. Alanine Racemase, EC 5.1.1.1
   L-alanine <=> D-alanine  (cytosol)
   Genes: 1154888.3.2044.peg

2. D-alanine--D-alanine ligase (EC 6.3.2.4)
   2 D-alanine + ATP => ADP + D-Alanyl-D-alanine + H+ + phosphate  (cytosol)

3. N-Acetyl-L-Aspartate Amidohydrolase, EC 3.5.1.15
   N-acetyl-L-aspartate(2-) + H2O => Acetate + L-aspartate  (cytosol)
   Genes: SAG0194_RS111920

4. argininosuccinate synthase, reversible, EC 6.3.4.5
   L-aspartate + ATP + L-citrulline <=> AMP + N(omega)-(L-Arginino)succinate + H+ + Diphosphate  (cytosol)
   Genes: 1154888.3.1016_23.peg

5. Argininosuccinate Lyase, EC 4.3.2.1
   N(omega)-(L-Arginino)succinate <=> L-arginine + Fumarate  (cytosol)
   Genes: 1154888.3.1017_26.peg or 1154888.3.1953_25.peg

6. asparagine synthetase, EC 6.3.1.1
   L-aspartate + ATP + Ammonium => AMP + L-asparagine + H+ + Diphosphate  (cytosol)
   Genes: 1154888.3.71.peg

7. L-Asparagine Amidohydrolase / Cyanoamino Acid Metabolism / Nitrogen Metabolism Ec:3.5.1.1 Ec:3.5.1.38
   L-asparagine + H2O => L-aspartate + Ammonium  (cytosol)
   Genes: 1154888.3.2049_15.peg

8. Aspartate Transaminase, EC 2.6.1.1
   2-Oxoglutarate + L-aspartate <=> L-glutamate + Oxaloacetate  (cytosol)
   Genes: 1154888.3.1665.peg

Genes: 1154888.3.2044.peg, 1154888.3.1017_26.peg, 1154888.3.1953_25.peg, 1154888.3.1016_23.peg, 1154888.3.71.peg, 1154888.3.1665.peg, SAG0194_RS111920, 1154888.3.2049_15.peg

Subsystem: Alanine and aspartate metabolism